AGORA2 Helicobacter pylori PeCan4: genome-scale metabolic model of Helicobacter pylori PeCan4 (version 2.01)
AGORA2 reconstructs the metabolism of human-associated microbes: drafts from KBase/ModelSEED refined with the DEMETER pipeline (Heinken et al. 2023, PMID 36658342).

The model has 1284 reactions, 1330 metabolites and 625 genes. Metabolites by compartment: cytoplasm 1106, extracellular 112, periplasm 112.
Reactions are grouped by the subsystem they have in other AGORA2 strains.

Subsystems (reactions, genes):
- Transport, periplasmatic: 216, 0
- Glycerophospholipid metabolism: 143, 31
- Exchange/demand reaction: 126, 105
- Fatty acid synthesis: 100, 6
- Nucleotide interconversion: 52, 29
- Cell wall biosynthesis: 35, 26
- Lipopolysaccharide biosynthesis: 31, 21
- Folate metabolism: 25, 20
- Arginine and proline metabolism: 24, 32
- Glycolysis/gluconeogenesis: 21, 20
- Ubiquinone and other terpenoid-quinone biosynthesis: 19, 8
- Pentose phosphate pathway: 19, 16
- Peptide metabolism: 18, 2
- Xenobiotics metabolism: 18, 9
- Valine, leucine, and isoleucine metabolism: 15, 8
- Citric acid cycle: 15, 18
- NAD metabolism: 15, 13
- Glycine, serine, alanine, and threonine metabolism: 14, 14
- Terpenoid backbone biosynthesis: 14, 10
- Lysine metabolism: 13, 18
- Tryptophan metabolism: 13, 20
- Methionine and cysteine metabolism: 13, 13
- Flavonoid, isoflavonoid, and polyphenol metabolism: 13, 8
- Vitamin B6 metabolism: 12, 13
- Vitamin B12 metabolism: 11, 2
- CoA synthesis: 11, 10
- Purine synthesis: 11, 6
- Miscellaneous: 11, 19
- Vitamin B2 metabolism: 11, 13
- Purine catabolism: 10, 12
- Aminosugar metabolism: 10, 12
- Alanine and aspartate metabolism: 10, 10
- Phenylalanine metabolism: 10, 12
- Pyrimidine synthesis: 9, 12
- Glutathione metabolism: 8, 5
- Fatty acid oxidation: 8, 5
- Pyruvate metabolism: 8, 14
- Biotin metabolism: 8, 8
- Heme synthesis: 8, 8
- Fructose and mannose metabolism: 8, 10
- Pyrimidine catabolism: 7, 6
- Glutamate metabolism: 7, 8
- Thiamine metabolism: 7, 12
- Tyrosine metabolism: 6, 6
- Propanoate metabolism: 6, 8
- Pentose and glucuronate interconversions: 6, 7
- Respiration: 6, 6
- Sulfur metabolism: 5, 7
- Urea cycle: 5, 7
- Nucleotide sugar metabolism: 4, 2
- Phenylpropanoid biosynthesis: 4, 2
- Drug metabolism: 4, 1
- Galactose metabolism: 4, 9
- O-glycan degradation: 4, 1
- Unassigned: 4, 3
- Beta-alanine metabolism: 3, 4
- N-glycan degradation: 3, 3
- Bile acid metabolism: 3, 1
- Tetrahydrobiopterin metabolism: 3, 2
- Cholesterol metabolism: 3, 2
- Methane metabolism: 3, 2
- Inositol phosphate metabolism: 3, 4
- ROS detoxification: 3, 8
- Ascorbate and aldarate metabolism: 2, 3
- Zeatin biosynthesis: 2, 2
- Aminobenzoate degradation: 2, 2
- Nucleotide salvage pathway: 2, 3
- Atrazine degradation: 2, 2
- Oxidative phosphorylation: 2, 3
- Squalene and cholesterol synthesis: 2, 3
- tRNA Charging: 2, 3
- Glyoxylate and dicarboxylate metabolism: 2, 1
- Selenoamino acid metabolism: 2, 2
- Histidine metabolism: 2, 3
- Taurine and hypotaurine metabolism: 2, 4
- Limonene and pinene degradation: 2, 2
- Vitamin A metabolism: 2, 2
- Benzoate degradation: 1, 1
- Butanoate metabolism: 1, 2
- Carbon fixation pathways in prokaryotes: 1, 2
- Plant polysaccharide degradation: 1, 1
- Steroid metabolism: 1, 1
- Transport, extracellular: 1, 0
- C5-branched dibasic acid metabolism: 1, 2
- Geraniol degradation: 1, 2
- Sphingolipid metabolism: 1, 2
- Histone phosphorylation: 1, 2
- Naphthalene degradation: 1, 1
- Cyanoamino acid metabolism: 1, 2
- Starch and sucrose metabolism: 1, 1
- Isoquinoline alkaloid biosynthesis: 1, 1
- Others: 1, 2
- Bile acid synthesis: 1, 1
- Reactions with no subsystem: 1, 0